One subsystem of Path2Models BMID000000142029, a genome-scale metabolic model of Shewanella baltica (strain OS678): 1 reaction.
The model assigns no subsystems; reactions are grouped by the KEGG pathway of their KEGG reaction, so a group may be only a fragment of its pathway. Arrows are two-way because the pipeline did not curate directions.

- 2 H(+) + 3-carboxy-cis,cis-muconate(3-) <-> 3,4-dihydroxybenzoate + dioxygen in the intracellular. Protocatechuate:oxygen 3,4-oxidoreductase (decyclizing) (EC 1.13.11.3), no gene assigned.

Subsystem: Polycyclic aromatic hydrocarbon degradation